Gut microbiome atlas model msp_1793: Valine, leucine and isoleucine degradation
Organism: Prevotella denticola (metagenomic species pangenome msp_1793)
5 reactions.
The model file names no subsystems; reactions are grouped by the subsystem or pathway that their identifiers have in BiGG, VMH, KEGG or MetaCyc, so a group may be only a fragment of its pathway.

1. L-Leucine:2-oxoglutarate aminotransferase (rxn00806), EC 2.6.1.42, 2.6.1.6, 2.6.1.67
   2-Oxoglutarate + L-Leucine ⇌ L-Glutamate + 4MOP  (cytosol)

2. L-Valine:2-oxoglutarate aminotransferase (rxn00903), EC 2.6.1.42, 2.6.1.6
   2-Oxoglutarate + L-Valine ⇌ L-Glutamate + 3-Methyl-2-oxobutanoate  (cytosol)

3. L-Isoleucine:2-oxoglutarate aminotransferase (rxn01575), EC 2.6.1.42
   2-Oxoglutarate + L-Isoleucine ⇌ L-Glutamate + 3MOP  (cytosol)

4. Propanoyl-CoA:carbon-dioxide ligase (ADP-forming) (rxn01355), EC 6.4.1.3
   ATP + Propionyl-CoA + H2CO3 → ADP + Phosphate + H+ + D-methylmalonyl-CoA  (cytosol)

5. 3-Methylbutanoyl-CoA:(acceptor) 2,3-oxidoreductase (rxn02866), EC 1.3.99.3, 1.3.99.10
   FADH2 + Dimethylacryloyl-CoA → FAD + Isovaleryl-CoA  (cytosol)